KBase model GCF_000012305.1: Alanine, aspartate and glutamate metabolism
Organism: Psychrobacter arcticus 273-4
13 reactions and 17 genes.
The model file names no subsystems; reactions are grouped by the subsystem or pathway that their identifiers have in BiGG, VMH, KEGG or MetaCyc, so a group may be only a fragment of its pathway.

1. L-Aspartic acid:oxygen oxidoreductase (deaminating) (rxn00262_c0), EC 1.4.3.16, 1.4.3.2
   H2O + O2 + L-Aspartate -> NH3 + H2O2 + Oxaloacetate  (cytosol)
   Genes: PSYC_RS03310
   KEGG R00357

2. L-Aspartate:2-oxoglutarate aminotransferase (rxn00260_c0), EC 2.6.1.1
   2-Oxoglutarate + L-Aspartate <-> L-Glutamate + Oxaloacetate  (cytosol)
   Genes: PSYC_RS06610 and PSYC_RS05650
   KEGG R00355

3. L-glutamine:D-fructose-6-phosphate isomerase (deaminating) (rxn00555_c0), EC 2.6.1.16
   L-Glutamine + D-fructose-6-phosphate <-> L-Glutamate + D-Glucosamine phosphate  (cytosol)
   Genes: PSYC_RS10750
   KEGG R00768

4. (S)-1-pyrroline-5-carboxylate:NAD+ oxidoreductase (rxn00503_c0), EC 1.5.1.12
   2 H2O + NAD + 1-Pyrroline-5-carboxylate <-> NADH + L-Glutamate + H+  (cytosol)
   Genes: PSYC_RS06485 and PSYC_RS06480
   KEGG R00707

5. L-Glutamate:NAD+ oxidoreductase (deaminating) (rxn00182_c0), EC 1.4.1.2, 1.4.1.3, 1.4.1.4
   H2O + NAD + L-Glutamate <-> NADH + NH3 + 2-Oxoglutarate + H+  (cytosol)
   Genes: PSYC_RS05540
   KEGG R00243

6. 4-Aminobutanoate:2-oxoglutarate aminotransferase (rxn01204_c0), EC 2.6.1.19
   2-Oxoglutarate + GABA <-> L-Glutamate + 4-Oxobutanoate  (cytosol)
   Genes: PSYC_RS04220
   KEGG R01648

7. L-Glutamate:ammonia ligase (ADP-forming) (rxn00187_c0), EC 6.3.1.2
   ATP + NH3 + L-Glutamate -> ADP + Phosphate + L-Glutamine + H+  (cytosol)
   Genes: PSYC_RS05060
   KEGG R00253

8. L-aspartate:L-glutamine amido-ligase (AMP-forming) (rxn00416_c0), EC 6.3.5.4
   H2O + ATP + L-Aspartate + L-Glutamine -> PPi + AMP + L-Glutamate + 2 H+ + L-Asparagine  (cytosol)
   Genes: PSYC_RS03495 and PSYC_RS03480
   KEGG R00578

9. L-Glutamate:NADP+ oxidoreductase (deaminating) (rxn00184_c0), EC 1.4.1.3, 1.4.1.4
   H2O + NADP + L-Glutamate <-> NADPH + NH3 + 2-Oxoglutarate + H+  (cytosol)
   Genes: PSYC_RS08660
   KEGG R00248

10. L-Glutamate:NADP+ oxidoreductase (transaminating) (rxn00085_c0), EC 1.4.1.13
   NADP + 2 L-Glutamate <-> NADPH + 2-Oxoglutarate + L-Glutamine + H+  (cytosol)
   Genes: PSYC_RS09700 and PSYC_RS09695
   KEGG R00114

11. L-Glutamine amidohydrolase (rxn00189_c0), EC 3.5.1.2, 3.5.1.38, 6.3.5.4
   H2O + L-Glutamine -> NH3 + L-Glutamate  (cytosol)
   Genes: PSYC_RS01400
   KEGG R00256

12. L-Citrulline:L-aspartate ligase (AMP-forming) (rxn01434_c0), EC 6.3.4.5
   ATP + L-Aspartate + Citrulline <-> PPi + AMP + 2 H+ + L-Argininosuccinate  (cytosol)
   Genes: PSYC_RS08460
   KEGG R01954

13. 2-(Nomega-L-arginino)succinate arginine-lyase (fumarate-forming) (rxn00802_c0), EC 4.3.2.1
   L-Argininosuccinate <-> L-Arginine + Fumarate  (cytosol)
   Genes: PSYC_RS00455
   KEGG R01086